Pathway: Quorum sensing - Buchnera aphidicola 5A (Acyrthosiphon pisum)
KEGG pathway bap02024
Organism: Buchnera aphidicola 5A (Acyrthosiphon pisum) (Prokaryotes > Bacteria > Enterobacteria > Buchnera)
Projected from a reference pathway through KEGG orthologs, so not all of it need apply to this organism.
Class: Cellular Processes > Cellular community - prokaryotes

## Genes
- ribA (BUAP5A_266): GTP cyclohydrolase II [K01497; EC 3.5.4.25]
- aroH (BUAP5A_122): 3-deoxy-7-phosphoheptulonate synthase [K01626; EC 2.5.1.54]
- secA (BUAP5A_198): preprotein translocase subunit SecA [K03070; EC 7.4.2.8]
- secB (BUAP5A_052): protein-export protein SecB [K03071]
- secE (BUAP5A_039): preprotein translocase subunit SecE [K03073]
- secG (BUAP5A_373): preprotein translocase subunit SecG [K03075]
- secY (BUAP5A_497): preprotein translocase subunit SecY [K03076]
- ffh (BUAP5A_386): signal recognition particle subunit SRP54 [K03106; EC 3.6.5.4]
- ftsY (BUAP5A_024): fused signal recognition particle receptor [K03110]
- yajC (BUAP5A_132): preprotein translocase subunit YajC [K03210]
- yidC (BUAP5A_015): YidC/Oxa1 family membrane protein insertase [K03217]
